BiGGr 562_28729: Valine, leucine, and isoleucine metabolism
Organism: Escherichia coli (genome 562.28729)
16 reactions and 16 genes.
The model file names no subsystems; reactions are grouped by the subsystem or pathway that their identifiers have in BiGG, VMH, KEGG or MetaCyc, so a group may be only a fragment of its pathway.

- (2R,3S)-3-isopropylmalate(2-) + NAD(1-) → (2S)-2-isopropyl-3-oxosuccinate(2-) + hydron + NADH(2-) in the cytosol. 3-isopropylmalate dehydrogenase (EC 1.1.1.85), encoded by BAIKNLFN_01534 or BAIKNLFN_03894.
- (2S)-2-isopropyl-3-oxosuccinate(2-) + hydron → 4-methyl-2-oxopentanoate + CO2 in the cytosol. 2-Oxo-4-methyl-3-carboxypentanoate decarboxylation (EC 1.1.1.85), spontaneous (no gene).
- 4-methyl-2-oxopentanoate + L-glutamate(1-) → 2-oxoglutarate(2-) + L-leucine zwitterion in the cytosol. leucine transaminase (irreversible) (EC 2.6.1.42, 2.6.1.6, 2.6.1.67), encoded by BAIKNLFN_00589 or BAIKNLFN_01019.
- 2-oxoglutarate(2-) + L-isoleucine zwitterion ⇌ (S)-3-methyl-2-oxovalerate + L-glutamate(1-) in the cytosol. isoleucine transaminase (EC 2.6.1.42), encoded by BAIKNLFN_00589.
- 2-oxoglutarate(2-) + L-valine zwitterion ⇌ 3-methyl-2-oxobutanoate + L-glutamate(1-) in the cytosol. valine transaminase (EC 2.6.1.42, 2.6.1.6), encoded by BAIKNLFN_00589.
- 3-methyl-2-oxobutanoate + acetyl-CoA(4-) + H2O → (2S)-2-isopropylmalate(2-) + coenzyme A(4-) + hydron in the cytosol. 2-isopropylmalate synthase (EC 2.3.3.13), encoded by BAIKNLFN_01535.
- 2-isopropylmaleate(2-) + H2O ⇌ (2S)-2-isopropylmalate(2-) in the cytosol. 2-isopropylmalate hydratase (EC 4.2.1.33), encoded by BAIKNLFN_01532 and BAIKNLFN_01533.
- 2-oxobutanoate + hydron + pyruvate → (S)-2-acetyl-2-hydroxybutanoate + CO2 in the cytosol. 2-aceto-2-hydroxybutanoate synthase (EC 2.2.1.6), encoded by (BAIKNLFN_00487 and BAIKNLFN_00488) or (BAIKNLFN_01537 and BAIKNLFN_01538).
- (S)-2-acetyl-2-hydroxybutanoate + hydron + NADPH(4-) ⇌ (2R,3R)-2,3-dihydroxy-3-methylpentanoate + NADP(3-) in the cytosol. ketol-acid reductoisomerase (2-Acetolactate) (EC 1.1.1.86), encoded by BAIKNLFN_00593.
- (2R,3R)-2,3-dihydroxy-3-methylpentanoate → (S)-3-methyl-2-oxovalerate + H2O in the cytosol. Dihydroxy-acid dehydratase (2,3-dihydroxy-3-methylpentanoate) (EC 4.2.1.9), encoded by BAIKNLFN_00590.
- (R)-2,3-dihydroxy-3-methylbutanoate + NADP(3-) ⇌ (2S)-2-hydroxy-2-methyl-3-oxobutanoate + hydron + NADPH(4-) in the cytosol. ketol-acid reductoisomerase (2,3-dihydroxy-3-methylbutanoate) (EC 1.1.1.383, 1.1.1.86), encoded by BAIKNLFN_00593.
- hydron + 2 pyruvate → (2S)-2-hydroxy-2-methyl-3-oxobutanoate + CO2 in the cytosol. acetolactate synthase (EC 2.2.1.6), encoded by (BAIKNLFN_01537 and BAIKNLFN_01538) or (BAIKNLFN_00487 and BAIKNLFN_00488).
- 3-methyl-2-oxobutanoate + L-alanine ⇌ pyruvate + L-valine zwitterion in the cytosol. Valine-pyruvate aminotransferase (EC 2.6.1.66), encoded by BAIKNLFN_00370.
- (R)-2,3-dihydroxy-3-methylbutanoate → 3-methyl-2-oxobutanoate + H2O in the cytosol. dihydroxy-acid dehydratase (2,3-dihydroxy-3-methylbutanoate) (EC 4.2.1.9), encoded by BAIKNLFN_00590.
- (2R,3S)-3-isopropylmalate(2-) ⇌ 2-isopropylmaleate(2-) + H2O in the cytosol. 3-isopropylmalate dehydratase (EC 4.2.1.33), encoded by BAIKNLFN_01532 and BAIKNLFN_01533.
- L-threonine zwitterion → 2-oxobutanoate + ammonium in the cytosol. L-threonine deaminase (EC 4.3.1.19), encoded by BAIKNLFN_00591 or BAIKNLFN_05532.

Genes: BAIKNLFN_00589, BAIKNLFN_01532, BAIKNLFN_01533, BAIKNLFN_00487, BAIKNLFN_00488, BAIKNLFN_01537, BAIKNLFN_01538, BAIKNLFN_00590, BAIKNLFN_01019, BAIKNLFN_01534, BAIKNLFN_03894, BAIKNLFN_00593, BAIKNLFN_01535, BAIKNLFN_00591, BAIKNLFN_05532, BAIKNLFN_00370